One subsystem of AGORA2 Cutibacterium acnes C1, a genome-scale metabolic model of Cutibacterium acnes C1, version 2.01: 6 reactions and 10 genes.

reaction | equation | compartment | EC | gene rule | PMID
Alanyl Aminopeptidase (Cys-Gly) | L-cysteinylglycine + H2O => L-cysteine + Glycine | cytosol | 3.4.11.1, 3.4.11.2, 3.4.11.23, 3.4.13.-, 3.4.13.18 | (PAC1_RS09270 or PAC1_RS03395) or PAC1_RS03555 or (PAC1_RS10615 or PAC1_RS10610) or (PAC1_RS10610 or PAC1_RS10615) or WP_002515519.1 | -
Gamma-Glutamylcysteine Synthetase | ATP + L-cysteine + L-glutamate => ADP + gamma-L-Glutamyl-L-cysteine + H+ + phosphate | cytosol | 6.3.2.2 | - | -
Glutathione Synthetase | ATP + gamma-L-Glutamyl-L-cysteine + Glycine => ADP + Reduced glutathione + H+ + phosphate | cytosol | 6.3.2.3 | - | -
glutathione:NADP+ oxidoreductase (CoA-acylating) | CoA + Reduced glutathione + NADP+ <=> CoA-glutathione + NADPH | cytosol | - | WP_015011456.1 | -
Gamma-glutamyltransferase | L-cysteinylglycine + L-glutamate => Reduced glutathione + H2O | cytosol | 2.3.2.2 | - | -
trypanothione:hydroperoxide oxidoreductase | N1,N8-Bis(glutathionyl)spermidine + Hydroperoxide <=> H2O + ROH + Trypanothione disulfide | cytosol | - | WP_002516758.1 or WP_002515818.1 or WP_002514430.1 | -

Subsystem: Glutathione metabolism